De Novo Triacylglycerol Biosynthesis TG(18:2(9Z,12Z)/18:3(6Z,9Z,12Z)/20:4(5Z,8Z,11Z,14Z)) (SMP0024295, PW025170)

Organism: Homo sapiens
Category: Metabolic

Description
A triglyceride (TG, triacylglycerol, TAG, or triacylglyceride) is an ester derived from glycerol and three fatty acids. Triglycerides are the main constituents of body fat in humans and other animals, as well as vegetable fat. They are also present in the blood to enable the bidirectional transference of adipose fat and blood glucose from the liver, and are a major component of human skin oils. (Wikipedia) De novo biosynthesis of triglycerides is also known as the phosphatidic acid pathway, and it is mainly associated with the liver and adipose tissue. All membrane-localized enzymes are coloured dark green in the image. First, dihydroxyacetone phosphate (or glycerone phosphate) from glycolysis is used by the cytosolic enzyme glycerol-3-phosphate dehydrogenase [NAD(+)] to synthesize sn-glycerol 3-phosphate. Second, the mitochondrial outer membrane enzyme glycerol-3-phosphate acyltransferase esterifies an acyl-group to the sn-1 position of sn-glycerol 3-phosphate to form 1-acyl-sn-glycerol 3-phosphate (lysophosphatidic acid or LPA). The next three steps are localized to the endoplasmic reticulum membrane. The enzyme 1-acyl-sn-glycerol-3-phosphate acyltransferase converts LPA into phosphatidic acid (1,2-diacyl-sn-glycerol 3-phosphate) by esterifying an acyl-group to the sn-2 position of the glycerol backbone. Next, magnesium-dependent phosphatidate phosphatase catalyzes the conversion of phosphatidic acid into diacylglycerol. Last, the enzyme diacylglycerol O-acyltransferase synthesizes triacylglycerol from diacylglycerol and a fatty acyl-CoA.

Steps
1. NADH + Dihydroxyacetone phosphate + Hydrogen Ion => NAD + Glycerol 3-phosphate; enzyme: Glycerol-3-phosphate dehydrogenase [NAD(+)], cytoplasmic (GPD1)
2. Linoleoyl-CoA + Glycerol 3-phosphate => Coenzyme A + LPA(18:2(9Z,12Z)/0:0); enzyme: Glycerol-3-phosphate acyltransferase 1, mitochondrial (GPAM)
3. LPA(18:2(9Z,12Z)/0:0) + gamma-Linolenoyl-CoA => Coenzyme A + PA(18:2(9Z,12Z)/18:3(6Z,9Z,12Z)); enzyme: 1-acyl-sn-glycerol-3-phosphate acyltransferase alpha (AGPAT1)
4. PA(18:2(9Z,12Z)/18:3(6Z,9Z,12Z)) + Water => DG(18:2(9Z,12Z)/18:3(6Z,9Z,12Z)/0:0) + Phosphate; enzyme: Phosphatidate phosphatase LPIN1 (LPIN1)
5. DG(18:2(9Z,12Z)/18:3(6Z,9Z,12Z)/0:0) + Arachidonyl-CoA => Coenzyme A + TG(18:2(9Z,12Z)/18:3(6Z,9Z,12Z)/20:4(5Z,8Z,11Z,14Z)); enzyme: Diacylglycerol O-acyltransferase 1 (DGAT1)

Linked pathways
Glycolysis via Dihydroxyacetone phosphate

Proteins
1-acyl-sn-glycerol-3-phosphate acyltransferase alpha (AGPAT1, Q99943); Diacylglycerol O-acyltransferase 1 (DGAT1, O75907); Glycerol-3-phosphate acyltransferase 1, mitochondrial (GPAM, Q9HCL2); Glycerol-3-phosphate dehydrogenase [NAD(+)], cytoplasmic (GPD1, P21695); Phosphatidate phosphatase LPIN1 (LPIN1, Q14693)

Metabolites
Arachidonyl-CoA; Coenzyme A; DG(18:2(9Z,12Z)/18:3(6Z,9Z,12Z)/0:0); Dihydroxyacetone phosphate; Glycerol 3-phosphate; Hydrogen Ion; LPA(18:2(9Z,12Z)/0:0); Linoleoyl-CoA; NAD; NADH; PA(18:2(9Z,12Z)/18:3(6Z,9Z,12Z)); Phosphate; TG(18:2(9Z,12Z)/18:3(6Z,9Z,12Z)/20:4(5Z,8Z,11Z,14Z)); Water; gamma-Linolenoyl-CoA

References
PMID 18238778, PMID 21873652, PMID 16214399, PMID 8944226, PMID 24549054, PMID 7772607, PMID 14702039, PMID 17974005